# Cardiolipin Biosynthesis CL(15:0/18:2(9Z,11Z)/20:0/21:0) (PW305605)

Organism: Mus musculus
Category: Metabolic
Propagated by homology from PW223630

## Description
Cardiolipin (CL) is an important component of the inner mitochondrial membrane where it constitutes about 20% of the total lipid composition. It is essential for the optimal function of numerous enzymes that are involved in mitochondrial energy metabolism (Wikipedia). Cardiolipin biosynthesis occurs mainly in the mitochondria, but there also exists an alternative synthesis route for CDP-diacylglycerol that takes place in the endoplasmic reticulum. This second route may supplement this pathway. All membrane-localized enzymes are coloured dark green in the image. First, dihydroxyacetone phosphate (or glycerone phosphate) from glycolysis is used by the cytosolic enzyme glycerol-3-phosphate dehydrogenase [NAD(+)] to synthesize sn-glycerol 3-phosphate. Second, the mitochondrial outer membrane enzyme glycerol-3-phosphate acyltransferase esterifies an acyl-group to the sn-1 position of sn-glycerol 3-phosphate to form 1-acyl-sn-glycerol 3-phosphate (lysophosphatidic acid or LPA). Third, the enzyme 1-acyl-sn-glycerol-3-phosphate acyltransferase converts LPA into phosphatidic acid (PA or 1,2-diacyl-sn-glycerol 3-phosphate) by esterifying an acyl-group to the sn-2 position of the glycerol backbone. PA is then transferred to the inner mitochondrial membrane to continue cardiolipin synthesis. Fourth, magnesium-dependent phosphatidate cytidylyltransferase catalyzes the conversion of PA into CDP-diacylglycerol. Fifth, CDP-diacylglycerol--glycerol-3-phosphate 3-phosphatidyltransferase synthesizes phosphatidylglycerophosphate (PGP). Sixth, phosphatidylglycerophosphatase and protein-tyrosine phosphatase dephosphorylates PGP to form phosphatidylglycerol (PG). Last, cardiolipin synthase catalyzes the synthesis of cardiolipin by transferring a phosphatidyl group from a second CDP-diacylglycerol to PG. It requires a divalent metal cation cofactor.

## Reactions among these elements
1. Dihydroxyacetone phosphate + NADH => Glycerol 3-phosphate + NAD; enzyme: Glycerol-3-phosphate dehydrogenase [NAD(+)], cytoplasmic (Gpd1)
2. CDP-DG(15:0/15:0) + Glycerol 3-phosphate => PGP(15:0/15:0) + Cytidine monophosphate; enzyme: CDP-diacylglycerol--glycerol-3-phosphate 3-phosphatidyltransferase, mitochondrial

## Proteins
Glycerol-3-phosphate dehydrogenase [NAD(+)], cytoplasmic (Gpd1, P13707); Glycerol-3-phosphate dehydrogenase [NAD(+)], cytoplasmic (Gpd1, Q5DTS5); 1-Acyl-sn-glycerol-3-phosphate acyltransferase epsilon (Agpat5, Q9D1E8); 1-acyl-sn-glycerol-3-phosphate acyltransferase epsilon (Agpat5, Q8CGN6); Phosphatidate cytidylyltransferase 2 (Cds2, Q99L43); Phosphatidate cytidylyltransferase 2 (Cds2, Q6NSU1); CDP-diacylglycerol--glycerol-3-phosphate 3-phosphatidyltransferase, mitochondrial (Pgs1, Q8BHF7); CDP-diacylglycerol--glycerol-3-phosphate 3-phosphatidyltransferase, mitochondrial (Pgs1, Q8R4R7); Phosphatidylglycerophosphatase and protein-tyrosine phosphatase 1 (Ptpmt1, Q66GT5); Phosphatidylglycerophosphatase and protein-tyrosine phosphatase 1 (Ptpmt1, Q9D622); Glycerol-3-phosphate acyltransferase; Cardiolipin synthase

## Genes in the diagram
Gpam, Crls1

## Metabolites
CDP-DG(15:0/15:0); Coenzyme A; Cytidine monophosphate; Cytidine triphosphate; Dihydroxyacetone phosphate; Glycerol 3-phosphate; Hydrogen Ion; LysoPA(15:0/0:0); NAD; NADH; Oleoyl-CoA; PA(15:0/15:0); PG(16:0/16:0); PGP(15:0/15:0); Phosphate; Pyrophosphate; Tetradecanoyl-CoA ; Water